One subsystem of AGORA2 Salmonella enterica subsp enterica serovar Newport str CVM 22513, a genome-scale metabolic model of Salmonella enterica subsp enterica serovar Newport str CVM 22513, version 2.01: 20 reactions and 32 genes.

reaction | equation | compartment | EC | gene rule | PMID
3-deoxy-D-arabino-heptulosonate 7-phosphate synthetase | D-Erythrose 4-phosphate + Water + Phosphoenolpyruvate => 2-Dehydro-3-deoxy-D-arabino-heptonate 7-phosphate + hydrogenphosphate | cytosol | 4.1.2.15 | unknown genes and (SEEN513_RS02405 or SEEN513_RS09645 or SEEN513_RS12960) | -
3-dehydroquinate synthase | 2-Dehydro-3-deoxy-D-arabino-heptonate 7-phosphate => 3-Dehydroquinate + hydrogenphosphate | cytosol | 4.2.3.4 | SEEN513_RS22955 or WP_000439824.1 | -
3-dehydroquinate dehydratase, irreversible | 3-Dehydroquinate => 3-Dehydroshikimate + Water | cytosol | 4.2.1.10 | SEEN513_RS09590 | -
shikimate dehydrogenase | 3-Dehydroshikimate + proton + Nicotinamide adenine dinucleotide phosphate - reduced <=> Nicotinamide adenine dinucleotide phosphate + Shikimate | cytosol | 1.1.1.25 | SEEN513_RS23395 or SEEN513_RS09585 or WP_000166711.1 or SEEN513_RS21060 or WP_000451198.1 or WP_000383488.1 | -
shikimate:NAD+ 3-oxidoreductase | Nicotinamide adenine dinucleotide + Shikimate <=> 3-Dehydroshikimate + proton + Nicotinamide adenine dinucleotide - reduced | cytosol | - | WP_000383488.1 | -
shikimate kinase | ATP + Shikimate => ADP + proton + Shikimate 5-phosphate | cytosol | 2.7.1.71 | 796732.3.1114_1.peg or 796732.3.2394_3.peg | -
3-phosphoshikimate 1-carboxyvinyltransferase | Phosphoenolpyruvate + Shikimate 5-phosphate <=> 5-O-(1-Carboxyvinyl)-3-phosphoshikimate + hydrogenphosphate | cytosol | 2.5.1.19 | 796732.3.2954_6.peg | -
chorismate synthase | 5-O-(1-Carboxyvinyl)-3-phosphoshikimate => chorismate + hydrogenphosphate | cytosol | 4.2.3.5 | 796732.3.4461.peg | -
chorismate mutase | chorismate => Prephenate | cytosol | 5.4.99.5 | 796732.3.6_10_13.peg or 796732.3.8_10_23.peg | -
L-arogenate aminotransferase | L-Arogenate + 2-Oxoglutarate <=> L-glutamate + Prephenate | cytosol | - | WP_001520281.1 or SEEN513_RS24310 | -
Phenylalanine Transaminase | 2-Oxoglutarate + L-phenylalanine <=> L-glutamate + keto-phenylpyruvate | cytosol | 2.6.1.1, 2.6.1.42, 2.6.1.5, 2.6.1.57, 2.6.1.58, 2.6.1.9 | 796732.3.116_21.peg or 796732.3.1891_16.peg or 796732.3.2974_21.peg or 796732.3.3600_21.peg or 796732.3.4153_20.peg | -
L-arogenate:2-oxoglutarate aminotransferase | L-Arogenate + Oxaloacetate <=> L-aspartate + Prephenate | cytosol | 2.6.1.57 | 796732.3.116_21.peg or 796732.3.1891_16.peg or 796732.3.2974_21.peg or 796732.3.3600_21.peg or 796732.3.4153_20.peg | -
prephenate dehydratase | proton + Prephenate => Carbon dioxide + Water + keto-phenylpyruvate | cytosol | 4.2.1.51 | 796732.3.6_10_13.peg | -
L-quinate:NADP+ 3-oxidoreductase | Nicotinamide adenine dinucleotide phosphate + Quinate <=> 3-Dehydroquinate + proton + Nicotinamide adenine dinucleotide phosphate - reduced | cytosol | - | WP_000383488.1 | -
Quinate:NAD+ 5-oxidoreductase | Nicotinamide adenine dinucleotide + Quinate <=> 3-Dehydroquinate + proton + Nicotinamide adenine dinucleotide - reduced | cytosol | - | WP_000383488.1 | -
2-hydroxy-6-ketonona-2,4-dienedioic acid hydrolase | Water + 2-Hydroxy-6-oxonona-2,4-diene-1,9-dioate => proton + 2-Oxopent-4-enoate + Succinate | cytosol | 3.7.1.- | SEEN513_RS05860 or WP_001098927.1 | -
2-hydroxy-6-ketononotrienedioate hydrolase | Water + 2-hydroxy-6-ketononatrienedioate => Fumarate + proton + 2-Oxopent-4-enoate | cytosol | 3.7.1.14 | WP_001098927.1 or SEEN513_RS05860 | -
L-Phenylalanine Carboxy-Lyase | proton + L-phenylalanine => Carbon dioxide + 2-phenylethanamine | cytosol | 4.1.1.28, 4.1.1.53 | SEEN513_RS19545 or WP_001005548.1 | -
Phenethylamine Oxidase | Water + O2 + 2-phenylethanamine => Hydrogen peroxide + Ammonium + phenylacetaldehyde | cytosol | 1.4.3.21, 1.4.3.4, 1.4.3.6 | WP_001094307.1 | -
L-Phenylalanine ammonia-lyase | L-phenylalanine <=> trans-Cinnamate + Ammonium | cytosol | - | SEEN513_RS12795 or WP_001095242.1 | -

Subsystem: Phenylalanine metabolism